# Degradation of aromatic compounds - Vibrio sp. STUT-A16
KEGG pathway vis01220
Organism: Vibrio sp. STUT-A16 (Prokaryotes > Bacteria > other Gammaproteobacteria > Vibrio)
Genes are placed on KEGG's reference pathway by orthology. The organism may not use every step.
Only part of this genome's gene assignments is listed here.
Class: Pathway map

[Reactions]
2-Carboxy-2,5-dihydro-5-oxofuran-2-acetate => 2-Oxo-2,3-dihydrofuran-5-acetate. 2-Carboxy-2,5-dihydro-5-oxofuran-2-acetate <=> 2-Oxo-2,3-dihydrofuran-5-acetate + CO2 (R03470, EC 4.1.1.44). Catalysed by 4-carboxymuconolactone decarboxylase: VspSTUT16_43450.
Phenol => 4-Hydroxybenzoate. 4-Hydroxybenzoate <=> Phenol + CO2 (R01238, EC 4.1.1.61). Catalysed by flavin prenyltransferase: ubiX (VspSTUT16_27680).
